Cardiolipin Biosynthesis CL(10:0/i-12:0/i-13:0/i-24:0) (SMP0180480, PW182172)

Organism: Homo sapiens
Category: Metabolic

Summary:
Cardiolipin (CL) is an important component of the inner mitochondrial membrane where it constitutes about 20% of the total lipid composition. It is essential for the optimal function of numerous enzymes that are involved in mitochondrial energy metabolism (Wikipedia). Cardiolipin biosynthesis occurs mainly in the mitochondria, but there also exists an alternative synthesis route for CDP-diacylglycerol that takes place in the endoplasmic reticulum. This second route may supplement this pathway. All membrane-localized enzymes are coloured dark green in the image. First, dihydroxyacetone phosphate (or glycerone phosphate) from glycolysis is used by the cytosolic enzyme glycerol-3-phosphate dehydrogenase [NAD(+)] to synthesize sn-glycerol 3-phosphate. Second, the mitochondrial outer membrane enzyme glycerol-3-phosphate acyltransferase esterifies an acyl-group to the sn-1 position of sn-glycerol 3-phosphate to form 1-acyl-sn-glycerol 3-phosphate (lysophosphatidic acid or LPA). Third, the enzyme 1-acyl-sn-glycerol-3-phosphate acyltransferase converts LPA into phosphatidic acid (PA or 1,2-diacyl-sn-glycerol 3-phosphate) by esterifying an acyl-group to the sn-2 position of the glycerol backbone. PA is then transferred to the inner mitochondrial membrane to continue cardiolipin synthesis. Fourth, magnesium-dependent phosphatidate cytidylyltransferase catalyzes the conversion of PA into CDP-diacylglycerol. Fifth, CDP-diacylglycerol--glycerol-3-phosphate 3-phosphatidyltransferase synthesizes phosphatidylglycerophosphate (PGP). Sixth, phosphatidylglycerophosphatase and protein-tyrosine phosphatase dephosphorylates PGP to form phosphatidylglycerol (PG). Last, cardiolipin synthase catalyzes the synthesis of cardiolipin by transferring a phosphatidyl group from a second CDP-diacylglycerol to PG. It requires a divalent metal cation cofactor.

Reactions among these elements:
1. Dihydroxyacetone phosphate + NADH => Glycerol 3-phosphate + NAD; catalysed by Glycerol-3-phosphate dehydrogenase [NAD(+)], cytoplasmic (GPD1)
2. Decanoyl-CoA + Glycerol 3-phosphate => Coenzyme A + LysoPA(10:0/0:0); catalysed by Glycerol-3-phosphate acyltransferase (GPAM), glycerol-3-phosphate acyltransferase
3. LysoPA(10:0/0:0) + Isododecanoyl-CoA => Coenzyme A + PA(10:0/i-12:0); catalysed by 1-Acyl-sn-glycerol-3-phosphate acyltransferase epsilon

Proteins:
Glycerol-3-phosphate dehydrogenase [NAD(+)], cytoplasmic (GPD1, P21695); 1-Acyl-sn-glycerol-3-phosphate acyltransferase epsilon (AGPAT5, Q9NUQ2); Phosphatidate cytidylyltransferase 2 (CDS2, O95674); CDP-diacylglycerol--glycerol-3-phosphate 3-phosphatidyltransferase, mitochondrial (PGS1, Q32NB8); Phosphatidylglycerophosphatase and protein-tyrosine phosphatase 1 (PTPMT1, Q8WUK0); Cardiolipin synthase (CRLS1, Q9UJA2); Glycerol-3-phosphate acyltransferase

Genes in the diagram:
GPAM

Metabolites:
CDP-DG(i-13:0/i-24:0); Coenzyme A; Cytidine monophosphate; Cytidine triphosphate; Decanoyl-CoA; Dihydroxyacetone phosphate; Glycerol 3-phosphate; Hydrogen Ion; Isododecanoyl-CoA; LysoPA(10:0/0:0); NAD; NADH; PA(10:0/i-12:0); PG(16:0/16:0); Phosphate; Pyrophosphate; Water

References:
PMID 16678169, PMID 21173190, PMID 22409430, PMID 18238778, PMID 16460752, PMID 24549054, PMID 7772607, PMID 14702039, PMID 17974005